Arginine and proline metabolism in an organism or community that the file does not name
Subsystem of ModelinRefCondition_sqdg181_9_c (bgoli/cbmpy-dev), a genome-scale metabolic model of an organism or community that the file does not name. It holds 34 reactions.
The model file names no subsystems; reactions are grouped by the subsystem or pathway that their identifiers have in BiGG, VMH, KEGG or MetaCyc, so a group may be only a fragment of its pathway.

1. L-hydroxyproline reductase (NADP), EC 1.5.1.12, 1.5.1.2
   2 H+ + Nicotinamide adenine dinucleotide phosphate - reduced + L-1-Pyrroline-3-hydroxy-5-carboxylate <-> Nicotinamide adenine dinucleotide phosphate + trans-4-Hydroxy-L-proline  (cytosol)

2. L-hydroxyproline reductase (NAD), EC 1.5.1.12, 1.5.1.2
   2 H+ + Nicotinamide adenine dinucleotide - reduced + L-1-Pyrroline-3-hydroxy-5-carboxylate <-> Nicotinamide adenine dinucleotide + trans-4-Hydroxy-L-proline  (cytosol)

3. L-Proline,2-oxoglutarate:oxygen oxidoreductase (4-hydroxylating) (ER), EC 1.14.11, 1.14.11.2
   O2 + L-Proline + 2-Oxoglutarate <-> Succinate + CO2 + trans-4-Hydroxy-L-proline  (cytosol)

4. Carbamate kinase
   ATP + CO2 + Ammonium -> ADP + 2 H+ + Carbamoyl phosphate  (cytosol)

5. ornithine carbamoyltransferase, EC 2.1.3.3
   Carbamoyl phosphate + Ornithine <-> H+ + Phosphate + L-Citrulline  (cytosol)

6. argininosuccinate synthase, EC 6.3.4.5
   ATP + L-Aspartate + L-Citrulline -> H+ + Diphosphate + AMP + N(omega)-(L-Arginino)succinate  (cytosol)

7. argininosuccinate lyase, EC 4.3.2.1
   N(omega)-(L-Arginino)succinate <-> Fumarate + L-Arginine  (cytosol)

8. arginine decarboxylase, EC 4.1.1.19
   H+ + L-Arginine -> CO2 + Agmatine  (cytosol)

9. agmatinase, EC 3.5.3.11
   H2O + Agmatine -> Putrescine + Urea  (cytosol)

10. spermidine synthase, EC 2.5.1.16
   Putrescine + S-Adenosylmethioninamine -> H+ + 5-Methylthioadenosine + Spermidine  (cytosol)

11. 5'-methylthioadenosine phosphorylase, EC 2.4.2.28
   Phosphate + 5-Methylthioadenosine -> Adenine + 5-Methylthio-5-deoxy-D-ribose 1-phosphate  (cytosol)

12. 5-methylthioribose-1-phosphate isomerase, EC 5.3.1.23
   5-Methylthio-5-deoxy-D-ribose 1-phosphate -> 5-Methylthio-5-deoxy-D-ribulose 1-phosphate  (cytosol)

13. amidase, EC 3.5.1.4
   H2O + 4-Guanidinobutanamide -> Ammonium + 4-Guanidinobutanoate  (cytosol)

14. 4 Guanidinobutanoate, EC 1.2.1.54
   4-Guanidinobutanal + Nicotinamide adenine dinucleotide + H2O <-> 4-Guanidinobutanoate + Nicotinamide adenine dinucleotide - reduced + H+  (cytosol)

15. 4-Guanidinobutanoate amidinohydrolase, EC 3.5.3.7
   4-Guanidinobutanoate + H2O -> 4-Aminobutanoate + Urea  (cytosol)

16. 4-aminobutyrate transaminase, EC 2.6.1.19
   4-Aminobutanoate + 2-Oxoglutarate -> L-Glutamate + Succinic semialdehyde  (cytosol)

17. N-acetylglutamate synthase, EC 2.3.1.1
   Acetyl-CoA + L-Glutamate -> H+ + N-Acetyl-L-glutamate + Coenzyme A  (cytosol)

18. acetylglutamate kinase, EC 2.7.2.8
   ATP + N-Acetyl-L-glutamate -> ADP + N-Acetyl-L-glutamyl 5-phosphate  (cytosol)

19. N-acetyl-g-glutamyl-phosphate reductase, EC 1.2.1.38
   Nicotinamide adenine dinucleotide phosphate + Phosphate + N-Acetyl-L-glutamate 5-semialdehyde <-> H+ + Nicotinamide adenine dinucleotide phosphate - reduced + N-Acetyl-L-glutamyl 5-phosphate  (cytosol)

20. acetylornithine transaminase, EC 2.6.1.11
   N2-Acetyl-L-ornithine + 2-Oxoglutarate <-> L-Glutamate + N-Acetyl-L-glutamate 5-semialdehyde  (cytosol)

21. glutamate 5-kinase, EC 2.7.2.11
   ATP + L-Glutamate -> ADP + L-Glutamate 5-phosphate  (cytosol)

22. glutamate-5-semialdehyde dehydrogenase, EC 1.2.1.41
   H+ + Nicotinamide adenine dinucleotide phosphate - reduced + L-Glutamate 5-phosphate -> Nicotinamide adenine dinucleotide phosphate + Phosphate + L-Glutamate 5-semialdehyde  (cytosol)

23. L-glutamate 5-semialdehyde dehydratase (spontaneous)
   L-Glutamate 5-semialdehyde -> H+ + H2O + 1-Pyrroline-5-carboxylate  (cytosol)

24. pyrroline-5-carboxylate reductase(nadph), EC 1.5.1.2
   2 H+ + Nicotinamide adenine dinucleotide phosphate - reduced + 1-Pyrroline-5-carboxylate -> Nicotinamide adenine dinucleotide phosphate + L-Proline  (cytosol)

25. Proline dehydrogenase, EC 1.5.-.-, 1.5.99.8
   Flavin adenine dinucleotide oxidized [cytosol] + L-Proline [cytosol] -> H+ [cytosol] + FADH2 [extracellular space] + 1-Pyrroline-5-carboxylate [cytosol]

26. 1-pyrroline-5-carboxylate dehydrogenase, EC 1.2.1.88, 1.5.1.12
   Nicotinamide adenine dinucleotide + 2 H2O + 1-Pyrroline-5-carboxylate -> H+ + Nicotinamide adenine dinucleotide - reduced + L-Glutamate  (cytosol)

27. pyrroline-5-carboxylate reductase(nadh), EC 1.5.1.2, 1.5.99.8
   2 H+ + Nicotinamide adenine dinucleotide - reduced + 1-Pyrroline-5-carboxylate -> Nicotinamide adenine dinucleotide + L-Proline  (cytosol)

28. N4-Acetylaminobutanal_NAD+ oxidoreductase, EC 1.2.1.3
   Nicotinamide adenine dinucleotide + H2O + N4-Acetylaminobutanal -> 2 H+ + Nicotinamide adenine dinucleotide - reduced + 4-Acetamidobutanoate  (cytosol)

29. ornithine transaminase, EC 2.6.1.13
   2-Oxoglutarate + Ornithine -> L-Glutamate + L-Glutamate 5-semialdehyde  (cytosol)

30. Aminobutyraldehyde dehydrogenase, EC 1.2.1.-, 1.2.1.19, 1.2.1.3
   Nicotinamide adenine dinucleotide + H2O + 4-Aminobutanal -> 2 H+ + Nicotinamide adenine dinucleotide - reduced + 4-Aminobutanoate  (cytosol)

31. adenosylmethionine decarboxylase, EC 4.1.1.50
   H+ + S-Adenosyl-L-methionine -> CO2 + S-Adenosylmethioninamine  (cytosol)

32. carbamoyl-phosphate synthase (glutamine-hydrolysing), EC 6.3.5.5
   2 ATP + H2O + Bicarbonate + L-Glutamine -> 2 ADP + 2 H+ + Phosphate + L-Glutamate + Carbamoyl phosphate  (cytosol)

33. L-1-pyrroline-3-hydroxy-5-carboxylate dehydrogenase, EC 1.2.1.88, 1.5.1, 1.5.1.12
   Nicotinamide adenine dinucleotide + 2 H2O + L-1-Pyrroline-3-hydroxy-5-carboxylate -> H+ + Nicotinamide adenine dinucleotide - reduced + L-erythro-4-Hydroxyglutamate  (cytosol)

34. L-erythro-4-Hydroxyglutamate_2-oxoglutarate aminotransferase, EC 2.6.1.23
   2-Oxoglutarate + L-erythro-4-Hydroxyglutamate -> L-Glutamate + 4-Hydroxy-2-oxoglutarate  (cytosol)